Lactobacillus plantarum strain FlyG7.1.6 (Tjmoutinho/Lactobacillus): Pyruvate metabolism
Organism: Lactiplantibacillus plantarum
9 reactions and 19 genes.
The model file names no subsystems; reactions are grouped by the subsystem or pathway that their identifiers have in BiGG, VMH, KEGG or MetaCyc, so a group may be only a fragment of its pathway.

1. (R)-Lactate:ferricytochrome-c 2-oxidoreductase (rxn00146_c), EC 1.1.2.4
   2 Cytochrome c3+ + D-Lactate ⇌ Pyruvate + 2 H+ + 2 Cytochrome c2+  (cytosol)
   Genes: 1590_._618_._peg_._2333 or 1590_._618_._peg_._2891

2. Pyruvate:oxygen 2-oxidoreductase (phosphorylating) (rxn00152_c), EC 1.2.3.3
   O2 + Phosphate + Pyruvate + H+ → CO2 + H2O2 + Acetylphosphate  (cytosol)
   Genes: 1590_._618_._peg_._2532 or 1590_._618_._peg_._2833 or 1590_._618_._peg_._2835 or 1590_._618_._peg_._2870 or 1590_._618_._peg_._2872

3. ATP:pyruvate,water phosphotransferase (rxn00147_c), EC 2.7.9.2
   H2O + ATP + Pyruvate → Phosphate + AMP + Phosphoenolpyruvate + 3 H+  (cytosol)
   Genes: 1590_._618_._peg_._2193

4. (R)-Lactate:NAD+ oxidoreductase (rxn00500_c), EC 1.1.1.28
   NAD + D-Lactate ⇌ NADH + Pyruvate + H+  (cytosol)
   Genes: (1590_._618_._peg_._2333 or 1590_._618_._peg_._2891) or (1590_._618_._peg_._2333 or 1590_._618_._peg_._2891)

5. (S)-Lactate:ferricytochrome-c 2-oxidoreductase (rxn00145_c), EC 1.1.2.3
   2 Cytochrome c3+ + L-Lactate ⇌ Pyruvate + 2 H+ + 2 Cytochrome c2+  (cytosol)
   Genes: 1590_._618_._peg_._1214 or 1590_._618_._peg_._1215 or 1590_._618_._peg_._1388 or 1590_._618_._peg_._1462 or 1590_._618_._peg_._1976 or 1590_._618_._peg_._2092

6. Acetyl-CoA:formate C-acetyltransferase (rxn00157_c), EC 2.3.1.54
   Acetyl-CoA + Formate ⇌ CoA + Pyruvate  (cytosol)
   Genes: 1590_._618_._peg_._2396 or 1590_._618_._peg_._2395

7. oxaloacetate carboxy-lyase (pyruvate-forming) (rxn00162_c), EC 1.1.1.38, 1.1.1.40, 4.1.1.112
   Oxaloacetate + H+ → CO2 + Pyruvate  (cytosol)
   Genes: 1590_._618_._peg_._234

8. (S)-malate:NAD+ oxidoreductase (decarboxylating) (rxn00159_c), EC 1.1.1.38, 1.1.1.39
   NAD + L-Malate → NADH + CO2 + Pyruvate  (cytosol)
   Genes: 1590_._618_._peg_._513

9. (S)-Malate:NADP+ oxidoreductase(oxaloacetate-decarboxylating) (rxn00161_c), EC 1.1.1.40
   NADP + L-Malate → NADPH + CO2 + Pyruvate  (cytosol)
   Genes: 1590_._618_._peg_._1218